One subsystem of 1496.17314.PATRIC.KEGGprot.bhi (csbl/cdifficile_diet_interactions), a genome-scale metabolic model of an organism or community that the file does not name: 3 reactions and 6 genes.
The model file names no subsystems; reactions are grouped by the subsystem or pathway that their identifiers have in BiGG, VMH, KEGG or MetaCyc, so a group may be only a fragment of its pathway.
Gene identifiers with a prefix, such as cdf:CD630_11750, appear to be sequence matches in KEGG and can belong to other species.

- ATP + Acetate ⇌ Acetylphosphate + ADP in the cytosol. Acetate Kinase (Ec:2.7.2.1) (EC 2.7.2.15), encoded by cdf:CD630_11750.
- Phosphate + Acetyl-CoA ⇌ CoA + Acetylphosphate in the cytosol. Acetyl-Coa:Phosphate Acetyltransferase (EC 2.3.1.8), encoded by rtg:NCTC13098_06494 or pdc:CDIF630_02124 or cdc:CD196_2524.
- (5-L-Glutamyl)-peptide + Taurine ⇌ 5-Glutamyl-taurine + Peptide in the cytosol. (5-L-Glutamyl)-Peptide:Taurine 5-Glutamyltransferase (EC 2.3.2.2), encoded by hpaz:K756_11830 or cdf:CD630_15340.

Subsystem: Taurine and hypotaurine metabolism